Lahtvee2016 - Automatically generated model for S. cerevisiae - temp38_2 (BioModels MODEL1511100029): Other
Organism: Saccharomyces cerevisiae
5 reactions.

1. Aldose (GRE3_OLD)
   NADPH + D-xylose → NADP(+) + xylitol  (cytosol)

2. glutathione oxidoreductase (GRX3_OLD)
   oxidized glutathione + NADPH → 2 reduced glutathione + NADP(+)  (cytosol)

3. Model specific reaction, hydrolysis of acyl-CoA (rasmus6_OLD)
   H2O + acyl CoAs → coenzyme A + acyl acids  (cytosol)

4. Model-specific reaction, used to group lipid formation for biomass production (carbon limited) (CLIPIDS_OLD)
   1.5e-05 zymosterol + 0.000125 ergosta-5,7,22,24(28)-tetraen-3beta-ol + 0.005603 ergosterol + 9.6e-05 episterol + 0.000114 fecosterol + 5.6e-05 4,4-dimethylzymosterol + 3.2e-05 lanosterol + 0.002884 phosphatidylcholines + 0.001531 1-phosphatidyl-1D-myo-inositols + 0.000812 ergosterol-ester + 0.000781 triglycerides + 0.000697 phosphatidylethanolamines + 0.000373 phosphatidylserine + 0.000206 acyl acids + 6.6e-05 inositol-mannose-P-inositol-P-D-ceramide + 0.000351 inositol-mannose-P-inositol-P-P-ceramide → lipids  (cytosol)

5. Biomass production, carbon limited (CBIOMASS_OLD)
   0.003587 dAMP + 0.002432 dGMP + 0.051 AMP + 0.051 GMP + 0.003587 dTMP + 59.276 ATP + 0.028 L-tryptophan + 0.023371 alpha,alpha-trehalose + 0.32518 glycine + 0.35734 L-alanine + 0.04288 L-cysteine + 0.25371 L-serine + 0.17152 L-aspartate + 0.17152 L-asparagine + 0.19653 L-threonine + 0.268 L-glutamine + 0.25728 L-valine + 0.050027 L-methionine + 0.12864 L-proline + 0.268 L-glutamate + 0.17152 L-isoleucine + 0.25014 L-leucine + 0.23942 L-lysine + 0.13579 L-arginine + 0.075041 L-histidine + 0.11435 L-phenylalanine + 0.096481 L-tyrosine + 0.067 UMP + 0.002432 dCMP + 0.05 CMP + 0.02 sulfate + 1.1358 1,3-beta-D-glucan + 0.51852 glycogen + 0.82099 mannan + lipids → 59.276 ADP + 59.305 phosphate + biomass  (cytosol)